bin_101 (hariszaf/microbetag): ubiquinol-8 biosynthesis (eukaryotic)
Organism: an organism or community that the file does not name
3 reactions.
The model file names no subsystems; reactions are grouped by the subsystem or pathway that their identifiers have in BiGG, VMH, KEGG or MetaCyc, so a group may be only a fragment of its pathway.

1. RXN-9277, EC 1.14.13.-
   NADPH + O2 + H+ + 3-Octaprenyl-4-hydroxybenzoate => 3,4-dihydroxy-5-all-trans-octaprenylbenzoate + H2O + NADP  (cytosol)

2. 3-octaprenyl-4,5-dihydroxybenzoate methyltransferase, EC 2.1.1.114
   S-Adenosyl-L-methionine + 3,4-dihydroxy-5-all-trans-octaprenylbenzoate => S-Adenosyl-homocysteine + H+ + 3-(3,7,11,15,19,23-octamethyltetracosa-2,6,10,14,18,22-hexaenyl) -4-hydroxy-5-methoxy-benzoic acid  (cytosol)

3. RXN-9283, EC 4.1.1.-
   3-(3,7,11,15,19,23-octamethyltetracosa-2,6,10,14,18,22-hexaenyl) -4-hydroxy-5-methoxy-benzoic acid + H+ => CO2 + 2-Octaprenyl-6-methoxyphenol  (cytosol)